Recon (CompBtBs/COBRAxy): genome-scale metabolic model of an organism or community that the file does not name
File Recon.xml.gz in the GitHub repository CompBtBs/COBRAxy.

The model has 10355 reactions, 5829 metabolites and 1882 genes. Metabolites by compartment: cytosol 2121, extracellular space 1577, mitochondrion 690, endoplasmic reticulum 571, peroxisome 312, lysosome 234, Golgi apparatus 228, nucleus 95, mitochondrial intermembrane space 1.

Subsystems (reactions, genes):
- Transport, extracellular: 2652, 291
- Exchange/demand reaction: 1549, 3
- Fatty acid oxidation: 954, 90
- Drug metabolism: 573, 55
- Transport, mitochondrial: 453, 49
- Cholesterol metabolism: 242, 37
- Peptide metabolism: 242, 0
- Fatty acid synthesis: 239, 61
- Transport, endoplasmic reticular: 211, 16
- Bile acid synthesis: 185, 57
- Glycerophospholipid metabolism: 165, 120
- Nucleotide interconversion: 164, 112
- Transport, peroxisomal: 154, 14
- Miscellaneous: 152, 126
- Sphingolipid metabolism: 133, 127
- Transport, lysosomal: 105, 26
- Transport, golgi apparatus: 98, 13
- Tyrosine metabolism: 93, 54
- Eicosanoid metabolism: 93, 38
- Steroid metabolism: 90, 55
- Keratan sulfate degradation: 76, 11
- Transport, nuclear: 71, 4
- Glycosphingolipid metabolism: 71, 54
- Inositol phosphate metabolism: 65, 91
- Folate metabolism: 59, 15
- Glycine, serine, alanine, and threonine metabolism: 47, 29
- Blood group synthesis: 47, 13
- Vitamin A metabolism: 47, 41
- Methionine and cysteine metabolism: 46, 34
- Tryptophan metabolism: 45, 45
- Valine, leucine, and isoleucine metabolism: 45, 41
- Chondroitin synthesis: 45, 41
- Chondroitin sulfate degradation: 44, 10
- Glycolysis/gluconeogenesis: 42, 79
- Starch and sucrose metabolism: 42, 29
- Pentose phosphate pathway: 41, 23
- Arachidonic acid metabolism: 41, 48
- Arginine and proline metabolism: 40, 33
- Phosphatidylinositol phosphate metabolism: 40, 37
- Urea cycle: 40, 24
- Phenylalanine metabolism: 36, 33
- Pyrimidine catabolism: 34, 29
- Purine catabolism: 34, 30
- Aminosugar metabolism: 32, 31
- Pyruvate metabolism: 32, 42
- Lysine metabolism: 31, 43
- Heparan sulfate degradation: 27, 6
- NAD metabolism: 27, 29
- Androgen and estrogen synthesis and metabolism: 26, 46
- Fructose and mannose metabolism: 23, 31
- Keratan sulfate synthesis: 22, 20
- Pyrimidine synthesis: 21, 21
- Citric acid cycle: 20, 28
- Heme synthesis: 19, 10
- Ubiquinone synthesis: 18, 5
- O-glycan metabolism: 18, 24
- N-glycan synthesis: 18, 3
- Tetrahydrobiopterin metabolism: 18, 13
- Glutamate metabolism: 16, 16
- Glutathione metabolism: 16, 25
- Propanoate metabolism: 15, 43
- Cytochrome metabolism: 15, 16
- Purine synthesis: 15, 9
- Glyoxylate and dicarboxylate metabolism: 14, 29
- Galactose metabolism: 14, 18
- Histidine metabolism: 14, 20
- CoA synthesis: 14, 10
- Vitamin D metabolism: 13, 2
- Alanine and aspartate metabolism: 13, 14
- N-glycan degradation: 12, 11
- Biotin metabolism: 12, 2
- Dietary fiber binding: 12, 0
- Vitamin B6 metabolism: 11, 4
- Beta-Alanine metabolism: 10, 15
- Vitamin C metabolism: 10, 10
- Oxidative phosphorylation: 10, 101
- Vitamin B2 metabolism: 9, 10
- Triacylglycerol synthesis: 9, 21
- Linoleate metabolism: 9, 31
- Taurine and hypotaurine metabolism: 8, 6
- C5-branched dibasic acid metabolism: 8, 3
- Leukotriene metabolism: 8, 25
- ROS detoxification: 7, 4
- R group synthesis: 6, 0
- Thiamine metabolism: 6, 2
- N-glycan metabolism: 6, 6
- Hyaluronan metabolism: 5, 7
- Vitamin E metabolism: 5, 0
- Squalene and cholesterol synthesis: 5, 6
- Heme degradation: 4, 5
- CoA catabolism: 4, 7
- Butanoate metabolism: 3, 9
- D-alanine metabolism: 3, 3
- Limonene and pinene degradation: 3, 2
- Nucleotide salvage pathway: 3, 2
- Hippurate metabolism: 2, 0
- Xenobiotics metabolism: 2, 0
- Vitamin B12 metabolism: 1, 0
- Alkaloid synthesis: 1, 1
- Nucleotide sugar metabolism: 1, 1
- Nucleotide metabolism: 1, 1
- Lipoate metabolism: 1, 1
- Protein formation: 1, 0
- G: 1, 0

Biomass reaction Generic Human Biomass Reaction: 20.6508 Water [cytosol] + 20.7045 Adenosine Triphosphate [cytosol] + 0.385872 L-Glutamate [cytosol] + 0.352607 L-Aspartate [cytosol] + 0.036117 Guanosine-5'-Triphosphate [cytosol] + 0.505626 L-Alanine [cytosol] + 0.279425 L-Asparagine [cytosol] + 0.046571 L-Cysteine [cytosol] + 0.325996 L-Glutamine [cytosol] + 0.538891 Glycine [cytosol] + 0.392525 L-Serine [cytosol] + 0.31269 L-Threonine [cytosol] + 0.592114 L-Lysine [cytosol] + 0.35926 L-Arginine [cytosol] + 0.153018 L-Methionine [cytosol] + 0.023315 1-Phosphatidyl-1D-Myo-Inositol [cytosol] + 0.039036 Cytidine-5'-Triphosphate [cytosol] + 0.154463 Phosphatidylcholine [cytosol] + 0.055374 Phosphatidylethanolamine [cytosol] + 0.020401 Cholesterol [cytosol] + 0.002914 Phosphatidylglycerol [cytosol] + 0.011658 Cardiolipin [cytosol] + 0.009898 Deoxyguanosine-5'-Triphosphate [nucleus] + 0.009442 Deoxycytidine-5'-Triphosphate [nucleus] + 0.013183 Deoxyadenosine Triphosphate [nucleus] + 0.053446 Uridine-5'-TrIphosphate [cytosol] + 0.013091 Deoxythymidine-5'-Triphosphate [nucleus] + 0.275194 D-Glucose 6-Phosphate [cytosol] + 0.126406 L-Histidine [cytosol] + 0.159671 L-Tyrosine [cytosol] + 0.286078 L-Isoleucine [cytosol] + 0.545544 L-Leucine [cytosol] + 0.013306 L-Tryptophan [cytosol] + 0.259466 L-Phenylalanine [cytosol] + 0.412484 L-Proline [cytosol] + 0.005829 Phosphatidylserine [cytosol] + 0.017486 Sphingomyelin [cytosol] + 0.352607 L-Valine [cytosol] => 20.6508 Proton [cytosol] + 20.6508 Adenosine Diphosphate [cytosol] + 20.6508 Orthophosphate [cytosol]

Biomass reaction Biomass maintenance reaction without replication precursors: 20.6508 Water + 20.7045 Adenosine Triphosphate + 0.38587 L-Glutamate + 0.35261 L-Aspartate + 0.036117 Guanosine-5'-Triphosphate + 0.50563 L-Alanine + 0.27942 L-Asparagine + 0.046571 L-Cysteine + 0.326 L-Glutamine + 0.53889 Glycine + 0.39253 L-Serine + 0.31269 L-Threonine + 0.59211 L-Lysine + 0.35926 L-Arginine + 0.15302 L-Methionine + 0.023315 1-Phosphatidyl-1D-Myo-Inositol + 0.039036 Cytidine-5'-Triphosphate + 0.15446 Phosphatidylcholine + 0.055374 Phosphatidylethanolamine + 0.020401 Cholesterol + 0.002914 Phosphatidylglycerol + 0.011658 Cardiolipin + 0.053446 Uridine-5'-TrIphosphate + 0.27519 D-Glucose 6-Phosphate + 0.12641 L-Histidine + 0.15967 L-Tyrosine + 0.28608 L-Isoleucine + 0.54554 L-Leucine + 0.013306 L-Tryptophan + 0.25947 L-Phenylalanine + 0.41248 L-Proline + 0.005829 Phosphatidylserine + 0.017486 Sphingomyelin + 0.35261 L-Valine => 20.6508 Proton + 20.6508 Adenosine Diphosphate + 20.6508 Orthophosphate